Cardiolipin Biosynthesis CL(10:0/12:0/a-21:0/i-22:0) (SMP0176752, PW178444)

Organism: Homo sapiens
Category: Metabolite Pathway / Metabolic

Reactions among these elements:
1. Dihydroxyacetone phosphate + NADH => Glycerol 3-phosphate + NAD; catalysed by Glycerol-3-phosphate dehydrogenase [NAD(+)], cytoplasmic (GPD1)
2. Decanoyl-CoA + Glycerol 3-phosphate => Coenzyme A + LysoPA(10:0/0:0); catalysed by Glycerol-3-phosphate acyltransferase (GPAM), glycerol-3-phosphate acyltransferase
3. LysoPA(10:0/0:0) + Lauroyl-CoA => Coenzyme A + PA(10:0/12:0); catalysed by 1-Acyl-sn-glycerol-3-phosphate acyltransferase epsilon

Proteins:
Glycerol-3-phosphate dehydrogenase [NAD(+)], cytoplasmic (GPD1, P21695); 1-Acyl-sn-glycerol-3-phosphate acyltransferase epsilon (AGPAT5, Q9NUQ2); Phosphatidate cytidylyltransferase 2 (CDS2, O95674); CDP-diacylglycerol--glycerol-3-phosphate 3-phosphatidyltransferase, mitochondrial (PGS1, Q32NB8); Phosphatidylglycerophosphatase and protein-tyrosine phosphatase 1 (PTPMT1, Q8WUK0); Cardiolipin synthase (CRLS1, Q9UJA2); Glycerol-3-phosphate acyltransferase

Genes in the diagram:
GPAM

Metabolites:
CDP-DG(10:0/12:0); CDP-DG(a-21:0/i-22:0); Coenzyme A; Cytidine monophosphate; Cytidine triphosphate; Decanoyl-CoA; Dihydroxyacetone phosphate; Glycerol 3-phosphate; Hydrogen Ion; Lauroyl-CoA; LysoPA(10:0/0:0); NAD; NADH; PA(10:0/12:0); PG(16:0/16:0); PGP(10:0/12:0); Phosphate; Pyrophosphate; Water

Description:
Cardiolipin (CL) is an important component of the inner mitochondrial membrane where it constitutes about 20% of the total lipid composition. It is essential for the optimal function of numerous enzymes that are involved in mitochondrial energy metabolism (Wikipedia). Cardiolipin biosynthesis occurs mainly in the mitochondria, but there also exists an alternative synthesis route for CDP-diacylglycerol that takes place in the endoplasmic reticulum. This second route may supplement this pathway. All membrane-localized enzymes are coloured dark green in the image. First, dihydroxyacetone phosphate (or glycerone phosphate) from glycolysis is used by the cytosolic enzyme glycerol-3-phosphate dehydrogenase [NAD(+)] to synthesize sn-glycerol 3-phosphate. Second, the mitochondrial outer membrane enzyme glycerol-3-phosphate acyltransferase esterifies an acyl-group to the sn-1 position of sn-glycerol 3-phosphate to form 1-acyl-sn-glycerol 3-phosphate (lysophosphatidic acid or LPA). Third, the enzyme 1-acyl-sn-glycerol-3-phosphate acyltransferase converts LPA into phosphatidic acid (PA or 1,2-diacyl-sn-glycerol 3-phosphate) by esterifying an acyl-group to the sn-2 position of the glycerol backbone. PA is then transferred to the inner mitochondrial membrane to continue cardiolipin synthesis. Fourth, magnesium-dependent phosphatidate cytidylyltransferase catalyzes the conversion of PA into CDP-diacylglycerol. Fifth, CDP-diacylglycerol--glycerol-3-phosphate 3-phosphatidyltransferase synthesizes phosphatidylglycerophosphate (PGP). Sixth, phosphatidylglycerophosphatase and protein-tyrosine phosphatase dephosphorylates PGP to form phosphatidylglycerol (PG). Last, cardiolipin synthase catalyzes the synthesis of cardiolipin by transferring a phosphatidyl group from a second CDP-diacylglycerol to PG. It requires a divalent metal cation cofactor.

References:
PMID 16678169, PMID 21173190, PMID 22409430, PMID 16460752, PMID 24549054, PMID 7772607, PMID 14702039, PMID 17974005